Model exported by TranSyT software (ecunha1996/transyt_paper): Transport (part 8 of 16)
Organism: Pseudomonas aeruginosa PAO1
3493 reactions and 406 genes.
The model file names no subsystems; reactions are grouped by the subsystem or pathway that their identifiers have in BiGG, VMH, KEGG or MetaCyc, so a group may be only a fragment of its pathway.

1554. TI2015017
   Delphinidin 3-O-(6''-O-malonyl)-beta-D-glucoside [internal] + H+ [external] -> H+ [internal] + Delphinidin 3-O-(6''-O-malonyl)-beta-D-glucoside [external]
   Genes: PA2835 or PA1236 or PA3137

1555. TI2015016
   6,9,12,15-octadecatetraenoic acid [internal] + H+ [external] -> H+ [internal] + 6,9,12,15-octadecatetraenoic acid [external]
   Genes: oprM [PA0427] and mexA [PA0425] and mexB [PA0426]

1556. TO1900010
   K+ [external] + H+ [external] -> K+ [internal] + H+ [internal]
   Genes: trkH [PA3210] and trkA [PA0016]

1557. TI2016341
   11-Eicosenoic acid [internal] + H+ [external] -> H+ [internal] + 11-Eicosenoic acid [external]
   Genes: oprM [PA0427] and mexA [PA0425] and mexB [PA0426]

1558. TI2016342
   (7z,10z,13z,16z)-docosa-7,10,13,16-tetraenoic acid [internal] + H+ [external] -> H+ [internal] + (7z,10z,13z,16z)-docosa-7,10,13,16-tetraenoic acid [external]
   Genes: oprM [PA0427] and mexA [PA0425] and mexB [PA0426]

1559. TI2003032
   novobiocin [internal] + H+ [external] -> novobiocin [external] + H+ [internal]
   Genes: (oprM [PA0427] and mexA [PA0425] and mexB [PA0426]) or (PA2528 and PA2527 and PA2526 and PA2525) or (mexD [PA4598] and mexA [PA0425]) or PA0246

1560. TI2015025
   Traumatin [internal] + H+ [external] -> Traumatin [external] + H+ [internal]
   Genes: oprM [PA0427] and mexA [PA0425] and mexB [PA0426]

1561. TI2015028
   delphinidin 3,5-diglucoside [internal] + H+ [external] -> delphinidin 3,5-diglucoside [external] + H+ [internal]
   Genes: PA2835 or PA1236 or PA3137

1562. TI2015027
   12-oxo-9(z)-dodecenoic acid [internal] + H+ [external] -> 12-oxo-9(z)-dodecenoic acid [external] + H+ [internal]
   Genes: oprM [PA0427] and mexA [PA0425] and mexB [PA0426]

1563. TI2015022
   cyanidin 3-o-sophoroside [internal] + H+ [external] -> cyanidin 3-o-sophoroside [external] + H+ [internal]
   Genes: PA2835 or PA1236 or PA3137

1564. TO1900022
   D-Malic acid [external] + 4 H+ [external] -> 4 H+ [internal] + D-Malic acid [internal]
   Genes: dctA [PA1183] or gltP [PA5479]

1565. TI2015021
   Pelargonidin 3-O-sophoroside [internal] + H+ [external] -> H+ [internal] + Pelargonidin 3-O-sophoroside [external]
   Genes: PA2835 or PA1236 or PA3137

1566. TO1900021
   L-2-Hydroxybutanedioic acid [external] + 4 H+ [external] -> 4 H+ [internal] + L-2-Hydroxybutanedioic acid [internal]
   Genes: dctA [PA1183] or gltP [PA5479]

1567. TO1900024
   Methylfumaric acid [external] + 4 H+ [external] -> Methylfumaric acid [internal] + 4 H+ [internal]
   Genes: dctA [PA1183]

1568. TI2015023
   delphinidin 3-o-sophoroside [internal] + H+ [external] -> delphinidin 3-o-sophoroside [external] + H+ [internal]
   Genes: PA2835 or PA1236 or PA3137

1569. TO1900023
   trans-Butenedioic acid [external] + 4 H+ [external] -> trans-Butenedioic acid [internal] + 4 H+ [internal]
   Genes: dctA [PA1183] or gltP [PA5479]

1570. TO1900025
   Uracil-6-carboxylic acid [external] + 4 H+ [external] -> Uracil-6-carboxylic acid [internal] + 4 H+ [internal]
   Genes: dctA [PA1183]

1571. TI2007400
   Phaseolin [internal] + H+ [external] -> Phaseolin [external] + H+ [internal]
   Genes: PA2835 or PA1236 or PA3137

1572. TO1900028
   succinate [external] + 4 H+ [external] -> 4 H+ [internal] + succinate [internal]
   Genes: dctA [PA1183] or gltP [PA5479]

1573. TR0000890
   UDP-N-acetylmuramoyl-L-alanine [external] <-> UDP-N-acetylmuramoyl-L-alanine [internal]
   Genes: oprB [PA3186] or PA2291

1574. TI2015019
   ternatin c5 [internal] + H+ [external] -> ternatin c5 [external] + H+ [internal]
   Genes: PA2835 or PA1236 or PA3137

1575. TI2016349
   Nonadecylic acid [internal] + H+ [external] -> H+ [internal] + Nonadecylic acid [external]
   Genes: oprM [PA0427] and mexA [PA0425] and mexB [PA0426]

1576. TR0000897
   CDP-4-dehydro-6-deoxy-D-glucose [internal] <-> CDP-4-dehydro-6-deoxy-D-glucose [external]
   Genes: oprB [PA3186] or PA2291

1577. TI2008785
   Megalomicin C2 [internal] + H+ [external] -> Megalomicin C2 [external] + H+ [internal]
   Genes: (PA2528 and PA2527 and PA2526 and PA2525) or (oprM [PA0427] and PA2019 and PA2018) or (PA3523 and PA3522 and PA3521) or (mexD [PA4598] and mexA [PA0425]) or PA1436 or PA0158 or PA3676 or PA4375

1578. TI2008784
   megalomicin c1 [internal] + H+ [external] -> megalomicin c1 [external] + H+ [internal]
   Genes: (PA2528 and PA2527 and PA2526 and PA2525) or (oprM [PA0427] and PA2019 and PA2018) or (PA3523 and PA3522 and PA3521) or (mexD [PA4598] and mexA [PA0425]) or PA1436 or PA0158 or PA3676 or PA4375

1579. TI2008787
   oleandolide [internal] + H+ [external] -> oleandolide [external] + H+ [internal]
   Genes: (PA2528 and PA2527 and PA2526 and PA2525) or (oprM [PA0427] and PA2019 and PA2018) or (PA3523 and PA3522 and PA3521) or (mexD [PA4598] and mexA [PA0425]) or PA1436 or PA0158 or PA3676 or PA4375

1580. TI2008786
   8,8a-deoxyoleandolide [internal] + H+ [external] -> 8,8a-deoxyoleandolide [external] + H+ [internal]
   Genes: (PA2528 and PA2527 and PA2526 and PA2525) or (oprM [PA0427] and PA2019 and PA2018) or (PA3523 and PA3522 and PA3521) or (mexD [PA4598] and mexA [PA0425]) or PA1436 or PA0158 or PA3676 or PA4375

1581. TI2008789
   l-oleandrosyl-oleandolide [internal] + H+ [external] -> l-oleandrosyl-oleandolide [external] + H+ [internal]
   Genes: (PA2528 and PA2527 and PA2526 and PA2525) or (oprM [PA0427] and PA2019 and PA2018) or (PA3523 and PA3522 and PA3521) or (mexD [PA4598] and mexA [PA0425]) or PA1436 or PA0158 or PA3676 or PA4375

1582. TO1002197
   Folinic acid [external] + H+ [external] -> Folinic acid [internal] + H+ [internal]
   Genes: PA1419

1583. TI2008788
   l-olivosyl-oleandolide [internal] + H+ [external] -> l-olivosyl-oleandolide [external] + H+ [internal]
   Genes: (PA2528 and PA2527 and PA2526 and PA2525) or (oprM [PA0427] and PA2019 and PA2018) or (PA3523 and PA3522 and PA3521) or (mexD [PA4598] and mexA [PA0425]) or PA1436 or PA0158 or PA3676 or PA4375

1584. TI2008780
   avermectin b1a [internal] + H+ [external] -> avermectin b1a [external] + H+ [internal]
   Genes: mexD [PA4598] and mexA [PA0425]

1585. TI2008783
   4'-Acetylmegalomycin A [internal] + H+ [external] -> 4'-Acetylmegalomycin A [external] + H+ [internal]
   Genes: (PA2528 and PA2527 and PA2526 and PA2525) or (oprM [PA0427] and PA2019 and PA2018) or (PA3523 and PA3522 and PA3521) or (mexD [PA4598] and mexA [PA0425]) or PA1436 or PA0158 or PA3676 or PA4375

1586. TI2008782
   Megalomicin A [internal] + H+ [external] -> Megalomicin A [external] + H+ [internal]
   Genes: (PA2528 and PA2527 and PA2526 and PA2525) or (oprM [PA0427] and PA2019 and PA2018) or (PA3523 and PA3522 and PA3521) or (mexD [PA4598] and mexA [PA0425]) or PA1436 or PA0158 or PA3676 or PA4375

1587. TO1020868
   Hexadecanedioate [external] + H+ [external] -> Hexadecanedioate [internal] + H+ [internal]
   Genes: pcaT [PA0229]

1588. TO0011936
   galactogen [external] -> galactogen [internal]
   Genes: pelF [PA3059] and pelG [PA3058]

1589. TI2008796
   pikromycin [internal] + H+ [external] -> pikromycin [external] + H+ [internal]
   Genes: (PA2528 and PA2527 and PA2526 and PA2525) or (oprM [PA0427] and PA2019 and PA2018) or (PA3523 and PA3522 and PA3521) or (mexD [PA4598] and mexA [PA0425]) or PA1436 or PA0158 or PA3676 or PA4375

1590. TI2008795
   narbomycin [internal] + H+ [external] -> narbomycin [external] + H+ [internal]
   Genes: (PA2528 and PA2527 and PA2526 and PA2525) or (oprM [PA0427] and PA2019 and PA2018) or (PA3523 and PA3522 and PA3521) or (mexD [PA4598] and mexA [PA0425]) or PA1436 or PA0158 or PA3676 or PA4375

1591. TO0005264
   beta-D-Glucuronic acid [external] -> beta-D-Glucuronic acid [internal]
   Genes: PA0240 or opdK [PA4898] or PA2213

1592. TO1020871
   octadec-9-ene-1,18-dioic-acid [external] + H+ [external] -> H+ [internal] + octadec-9-ene-1,18-dioic-acid [internal]
   Genes: pcaT [PA0229]

1593. TR0001329
   Maltohexaose [external] <-> Maltohexaose [internal]
   Genes: oprB [PA3186] or PA2291

1594. TI2008790
   10-Deoxymethynolide [internal] + H+ [external] -> 10-Deoxymethynolide [external] + H+ [internal]
   Genes: (PA2528 and PA2527 and PA2526 and PA2525) or (oprM [PA0427] and PA2019 and PA2018) or (PA3523 and PA3522 and PA3521) or (mexD [PA4598] and mexA [PA0425]) or PA1436 or PA0158 or PA3676 or PA4375

1595. TI2008792
   neomethymycin [internal] + H+ [external] -> neomethymycin [external] + H+ [internal]
   Genes: (PA2528 and PA2527 and PA2526 and PA2525) or (oprM [PA0427] and PA2019 and PA2018) or (PA3523 and PA3522 and PA3521) or (mexD [PA4598] and mexA [PA0425]) or PA1436 or PA0158 or PA3676 or PA4375

1596. TI2008791
   10-deoxymethymycin [internal] + H+ [external] -> 10-deoxymethymycin [external] + H+ [internal]
   Genes: (PA2528 and PA2527 and PA2526 and PA2525) or (oprM [PA0427] and PA2019 and PA2018) or (PA3523 and PA3522 and PA3521) or (mexD [PA4598] and mexA [PA0425]) or PA1436 or PA0158 or PA3676 or PA4375

1597. TI2008793
   Methymycin [internal] + H+ [external] -> Methymycin [external] + H+ [internal]
   Genes: (PA2528 and PA2527 and PA2526 and PA2525) or (oprM [PA0427] and PA2019 and PA2018) or (PA3523 and PA3522 and PA3521) or (mexD [PA4598] and mexA [PA0425]) or PA1436 or PA0158 or PA3676 or PA4375

1598. TI6900067
   4 Ferrocytochrome c [internal] + Oxygen [internal] + 12 H+ [internal] -> 2 OH- [internal] + 4 Ferricytochrome c [internal] + 8 H+ [external]
   Genes: (norB [PA0524] and norC [PA0523]) or (cioB [PA3929] and cioA [PA3930])

1599. TR0011594
   dextrin [external] <-> dextrin [internal]
   Genes: ndvB [PA1163] or oprB [PA3186] or PA2291

1600. TI6900068
   Oxygen [internal] + 8 H+ [internal] + 2 Ubiquinol [internal] -> 2 coenzyme q6 [internal] + 2 OH- [internal] + 8 H+ [external]
   Genes: (norB [PA0524] and norC [PA0523]) or (cioB [PA3929] and cioA [PA3930])

1601. TI2008764
   avermectin b1b [internal] + H+ [external] -> avermectin b1b [external] + H+ [internal]
   Genes: mexD [PA4598] and mexA [PA0425]

1602. TO0019889
   p-Nitrobenzoic acid [external] -> p-Nitrobenzoic acid [internal]
   Genes: PA0240 or opdK [PA4898]

1603. TR0015947
   trans,octacis-Decaprenylphospho-beta-D-ribofuranose 5-phosphate [internal] <-> trans,octacis-Decaprenylphospho-beta-D-ribofuranose 5-phosphate [external]
   Genes: oprB [PA3186] or PA2291

1604. TR0001307
   d-arabinol [internal] <-> d-arabinol [external]
   Genes: oprB [PA3186] or glpF [PA3581] or PA2291

1605. TR0002638
   CDP-4-dehydro-3,6-dideoxy-alpha-D-glucose [external] <-> CDP-4-dehydro-3,6-dideoxy-alpha-D-glucose [internal]
   Genes: oprB [PA3186] or PA2291

1606. TR0012028
   3-acylpyruvate [external] <-> 3-acylpyruvate [internal]
   Genes: oprB [PA3186] or PA2291

1607. TR0001376
   Cellotetraose [external] <-> Cellotetraose [internal]
   Genes: ndvB [PA1163] or oprB [PA3186] or PA2291

1608. TR0000043
   UDP-alpha-D-galactose [external] <-> UDP-alpha-D-galactose [internal]
   Genes: oprB [PA3186] or PA2291

1609. TI2006963
   Quercetin 3-galactoside [internal] + H+ [external] -> H+ [internal] + Quercetin 3-galactoside [external]
   Genes: PA2835 or PA1236 or PA3137

1610. TI2005634
   Rosinidin [internal] + H+ [external] -> H+ [internal] + Rosinidin [external]
   Genes: PA2835 or PA1236 or PA3137

1611. TI2005632
   petunidin chloride [internal] + H+ [external] -> petunidin chloride [external] + H+ [internal]
   Genes: PA2835 or PA1236 or PA3137

1612. TI2005631
   3,5,7-trihydroxy-2-(4-hydroxy-3-methoxyphenyl)-1-benzopyrylium chloride [internal] + H+ [external] -> 3,5,7-trihydroxy-2-(4-hydroxy-3-methoxyphenyl)-1-benzopyrylium chloride [external] + H+ [internal]
   Genes: PA2835 or PA1236 or PA3137

1613. TI2005630
   Pelargonin [internal] + H+ [external] -> Pelargonin [external] + H+ [internal]
   Genes: PA2835 or PA1236 or PA3137

1614. TI2001271
   Rifamycin B [internal] + H+ [external] -> Rifamycin B [external] + H+ [internal]
   Genes: mexD [PA4598] and mexA [PA0425]

1615. TR0017701
   2-Deoxy-scyllo-inosamine [external] <-> 2-Deoxy-scyllo-inosamine [internal]
   Genes: oprB [PA3186] or PA2291

1616. TR0017702
   2-deoxy-3-keto-scyllo-inosamine [external] <-> 2-deoxy-3-keto-scyllo-inosamine [internal]
   Genes: oprB [PA3186] or PA2291

1617. TI2005635
   sulfuretin [internal] + H+ [external] -> sulfuretin [external] + H+ [internal]
   Genes: PA2835 or PA1236 or PA3137

1618. TI2006968
   Hypolaetin [internal] + H+ [external] -> H+ [internal] + Hypolaetin [external]
   Genes: PA2835 or PA1236 or PA3137

1619. TR0012019
   Thioglucoside [internal] <-> Thioglucoside [external]
   Genes: oprB [PA3186] or PA2291

1620. TO0012439
   2-Acyl-sn-glycerol 3-phosphate [external] -> 2-Acyl-sn-glycerol 3-phosphate [internal]
   Genes: PA3267

1621. TI2006974
   H+ [external] + quercetin 3'-methyl ether [internal] -> quercetin 3'-methyl ether [external] + H+ [internal]
   Genes: PA2835 or PA1236 or PA3137

1622. TR0000037
   udp-n-acetylglucosamine [external] <-> udp-n-acetylglucosamine [internal]
   Genes: oprB [PA3186] or PA2291

1623. TI3000728
   Water [internal] + Adenosine 5'-triphosphate [internal] + streptothricin f [internal] -> streptothricin f [external] + adenosine 5'-diphosphate [internal] + Phosphoric acid [internal]
   Genes: msbA [PA4997]

1624. TI3000725
   Water [internal] + Adenosine 5'-triphosphate [internal] + FR-008-III [internal] -> FR-008-III [external] + adenosine 5'-diphosphate [internal] + Phosphoric acid [internal]
   Genes: msbA [PA4997]

1625. TI2006933
   2-phenyl-4-benzopyron [internal] + H+ [external] -> H+ [internal] + 2-phenyl-4-benzopyron [external]
   Genes: PA2835 or PA1236 or PA3137

1626. TI3000720
   Water [internal] + novobiocin [internal] + Adenosine 5'-triphosphate [internal] -> novobiocin [external] + adenosine 5'-diphosphate [internal] + Phosphoric acid [internal]
   Genes: msbA [PA4997]

1627. TI2006934
   3,5,7-Trihydroxyflavone [internal] + H+ [external] -> H+ [internal] + 3,5,7-Trihydroxyflavone [external]
   Genes: PA2835 or PA1236 or PA3137

1628. TI2006936
   genkwanin [internal] + H+ [external] -> H+ [internal] + genkwanin [external]
   Genes: PA2835 or PA1236 or PA3137

1629. TI3000721
   Water [internal] + Adenosine 5'-triphosphate [internal] + 2,3-dehydro-uwm6 [internal] -> 2,3-dehydro-uwm6 [external] + adenosine 5'-diphosphate [internal] + Phosphoric acid [internal]
   Genes: msbA [PA4997]

1630. TR0000027
   D-Glucopyranose [external] <-> D-Glucopyranose [internal]
   Genes: oprB [PA3186] or PA2291

1631. TI2014556
   teicoplanin [internal] + H+ [external] -> teicoplanin [external] + H+ [internal]
   Genes: mexD [PA4598] and mexA [PA0425]

1632. TR0000026
   udpglucose [external] <-> udpglucose [internal]
   Genes: oprB [PA3186] or PA2291

1633. TR0001355
   beta-maltose [external] <-> beta-maltose [internal]
   Genes: oprB [PA3186] or PA2291

1634. TI2001254
   isoorientin [internal] + H+ [external] -> isoorientin [external] + H+ [internal]
   Genes: PA2835 or PA1236 or PA3137

1635. TR0014652
   L-Gulose [external] <-> L-Gulose [internal]
   Genes: oprB [PA3186] or PA2291

1636. TI3000715
   Water [internal] + amoxicillin [internal] + Adenosine 5'-triphosphate [internal] -> amoxicillin [external] + adenosine 5'-diphosphate [internal] + Phosphoric acid [internal]
   Genes: msbA [PA4997]

1637. TR0014654
   gdp-l-gulose [external] <-> gdp-l-gulose [internal]
   Genes: oprB [PA3186] or PA2291

1638. TR0014659
   L-Galactonic acid [internal] <-> L-Galactonic acid [external]
   Genes: oprB [PA3186] or PA2291

1639. TI3000710
   Water [internal] + Adenosine 5'-triphosphate [internal] + 1,2-Bis(4-hydroxyphenyl)-2-propanol [internal] -> adenosine 5'-diphosphate [internal] + Phosphoric acid [internal] + 1,2-Bis(4-hydroxyphenyl)-2-propanol [external]
   Genes: msbA [PA4997]

1640. TR0000012
   diphosphate [internal] <-> diphosphate [external]
   Genes: oprO [PA3280] or hscA [PA3810] or oprP [PA3279] or dnaK [PA4761]

1641. TO0001761
   n-feruloyltyramine [external] -> n-feruloyltyramine [internal]
   Genes: PA3362

1642. TO0000430
   benzylformic acid [external] -> benzylformic acid [internal]
   Genes: PA4137

1643. TI2005622
   malvidin [internal] + H+ [external] -> malvidin [external] + H+ [internal]
   Genes: PA2835 or PA1236 or PA3137

1644. TO0001765
   n-methylhexanamide [external] -> n-methylhexanamide [internal]
   Genes: PA3362

1645. TI2002592
   alpha,alpha'-trehalose 6-mycolate [internal] + H+ [external] -> alpha,alpha'-trehalose 6-mycolate [external] + H+ [internal]
   Genes: oprM [PA0427] and mexA [PA0425] and mexB [PA0426]

1646. TI3000748
   Water [internal] + Adenosine 5'-triphosphate [internal] + 2-((3-methoxy-5-(1h-pyrrol-2-yl)-2h-pyrrol-2-ylidene)methyl)-5-undecyl-1h-pyrrole [internal] -> adenosine 5'-diphosphate [internal] + Phosphoric acid [internal] + 2-((3-methoxy-5-(1h-pyrrol-2-yl)-2h-pyrrol-2-ylidene)methyl)-5-undecyl-1h-pyrrole [external]
   Genes: msbA [PA4997]

1647. TI3000746
   Water [internal] + Adenosine 5'-triphosphate [internal] + Clorobiocin [internal] -> Clorobiocin [external] + adenosine 5'-diphosphate [internal] + Phosphoric acid [internal]
   Genes: msbA [PA4997]

1648. TR0000083
   GDP-D-mannose [external] <-> GDP-D-mannose [internal]
   Genes: oprB [PA3186] or PA2291

1649. TR0000082
   D-arabino-Hexulose [external] <-> D-arabino-Hexulose [internal]
   Genes: oprB [PA3186] or PA2291

1650. TO1003561
   2-hydroxybutyrate [external] + H+ [external] -> 2-hydroxybutyrate [internal] + H+ [internal]
   Genes: lldP [PA4770]

1651. TI2004344
   isoniazid [internal] + H+ [external] -> H+ [internal] + isoniazid [external]
   Genes: mexD [PA4598] and mexA [PA0425]

1652. TI3000739
   Water [internal] + pd116740 [internal] + Adenosine 5'-triphosphate [internal] -> pd116740 [external] + adenosine 5'-diphosphate [internal] + Phosphoric acid [internal]
   Genes: msbA [PA4997]

1653. TO1011177
   9-cis-Retinoic acid [external] + H+ [external] -> H+ [internal] + 9-cis-Retinoic acid [internal]
   Genes: PA1419

1654. TI2016337
   (11z,14z,17z)-eicosa-11,14,17-trienoic acid [internal] + H+ [external] -> H+ [internal] + (11z,14z,17z)-eicosa-11,14,17-trienoic acid [external]
   Genes: oprM [PA0427] and mexA [PA0425] and mexB [PA0426]

1655. TI2015005
   H+ [external] + cyanidin 3-o-3'',6''-o-dimalonylglucoside [internal] -> H+ [internal] + cyanidin 3-o-3'',6''-o-dimalonylglucoside [external]
   Genes: PA2835 or PA1236 or PA3137

1656. TR0000072
   D-Fructose 6-phosphate [external] <-> D-Fructose 6-phosphate [internal]
   Genes: oprB [PA3186] or PA2291

1657. TR0000076
   Sucrose [internal] <-> Sucrose [external]
   Genes: oprB [PA3186] or PA2291

1658. TI2016327
   valproic acid [internal] + H+ [external] -> H+ [internal] + valproic acid [external]
   Genes: oprM [PA0427] and mexA [PA0425] and mexB [PA0426]

1659. TZ5900026
   CoA-SH [internal] + Adenosine 5'-triphosphate [internal] + valproic acid [external] -> diphosphate [internal] + Octanoyl-CoA [internal] + 5'-AMP [internal]
   Genes: PA2557 or atuH [PA2893] or fadD2 [PA3300] or fadD1 [PA3299]

1660. TI2004358
   Phenylethylene [internal] + H+ [external] -> H+ [internal] + Phenylethylene [external]
   Genes: oprM [PA0427] and mexA [PA0425] and mexB [PA0426]

1661. TI2006977
   1,3,6-Trihydroxy-8-methyl-9H-xanthen-9-one [internal] + H+ [external] -> H+ [internal] + 1,3,6-Trihydroxy-8-methyl-9H-xanthen-9-one [external]
   Genes: mexD [PA4598] and mexA [PA0425]

1662. TI2016301
   Docosapentaenoic acid [internal] + H+ [external] -> Docosapentaenoic acid [external] + H+ [internal]
   Genes: oprM [PA0427] and mexA [PA0425] and mexB [PA0426]

1663. TI3000768
   Water [internal] + Adenosine 5'-triphosphate [internal] + Erythromycin A [internal] -> adenosine 5'-diphosphate [internal] + Phosphoric acid [internal] + Erythromycin A [external]
   Genes: msbA [PA4997]

1664. TR0001395
   l-erythrulose [internal] <-> l-erythrulose [external]
   Genes: oprB [PA3186] or PA2291

1665. TI3000770
   Water [internal] + Dehydrogriseofulvin [internal] + Adenosine 5'-triphosphate [internal] -> Dehydrogriseofulvin [external] + adenosine 5'-diphosphate [internal] + Phosphoric acid [internal]
   Genes: msbA [PA4997]

1666. TI1001629
   H+ [internal] + beta-L-Arabinose [internal] -> beta-L-Arabinose [external] + H+ [external]
   Genes: pcaT [PA0229] or PA5530

1667. TR0001399
   Maltotetraose [external] <-> Maltotetraose [internal]
   Genes: oprB [PA3186] or PA2291

1668. TI3000759
   Water [internal] + Adenosine 5'-triphosphate [internal] + Bisphenol AF [internal] -> Bisphenol AF [external] + adenosine 5'-diphosphate [internal] + Phosphoric acid [internal]
   Genes: msbA [PA4997]

1669. TI3000752
   Borrelidin [internal] + Water [internal] + Adenosine 5'-triphosphate [internal] -> Borrelidin [external] + adenosine 5'-diphosphate [internal] + Phosphoric acid [internal]
   Genes: msbA [PA4997]

1670. TR0001383
   d-erythrulose [internal] <-> d-erythrulose [external]
   Genes: oprB [PA3186] or PA2291

1671. TI3000755
   Water [internal] + Thiolactomycin [internal] + Adenosine 5'-triphosphate [internal] -> Thiolactomycin [external] + adenosine 5'-diphosphate [internal] + Phosphoric acid [internal]
   Genes: msbA [PA4997]

1672. TI2006994
   c.i.natural yellow 8 [internal] + H+ [external] -> c.i.natural yellow 8 [external] + H+ [internal]
   Genes: PA2835 or PA1236 or PA3137

1673. TI2006996
   myricetin [internal] + H+ [external] -> myricetin [external] + H+ [internal]
   Genes: PA2835 or PA1236 or PA3137

1674. TI2003848
   Eicosanoic acid [internal] + H+ [external] -> Eicosanoic acid [external] + H+ [internal]
   Genes: oprM [PA0427] and mexA [PA0425] and mexB [PA0426]

1675. TI2002517
   Flavonol 3-O-D-xylosylglycoside [internal] + H+ [external] -> Flavonol 3-O-D-xylosylglycoside [external] + H+ [internal]
   Genes: PA2835 or PA1236 or PA3137

1676. TI2003849
   gamma-Linolenic acid [internal] + H+ [external] -> H+ [internal] + gamma-Linolenic acid [external]
   Genes: oprM [PA0427] and mexA [PA0425] and mexB [PA0426]

1677. TI2003847
   H+ [external] + myristic acid [internal] -> H+ [internal] + myristic acid [external]
   Genes: oprM [PA0427] and mexA [PA0425] and mexB [PA0426]

1678. TZ5900012
   Adenosine 5'-triphosphate [internal] + CoA-SH [internal] + myristic acid [external] -> myristoyl-coa [internal] + diphosphate [internal] + 5'-AMP [internal]
   Genes: PA2557 or atuH [PA2893] or fadD2 [PA3300] or fadD1 [PA3299]

1679. TI3000784
   Water [internal] + pikromycin [internal] + Adenosine 5'-triphosphate [internal] -> pikromycin [external] + adenosine 5'-diphosphate [internal] + Phosphoric acid [internal]
   Genes: msbA [PA4997]

1680. TI3000788
   Water [internal] + Adenosine 5'-triphosphate [internal] + aurachin d [internal] -> aurachin d [external] + adenosine 5'-diphosphate [internal] + Phosphoric acid [internal]
   Genes: msbA [PA4997]

1681. TO1000493
   pyridoxamine 5'-phosphate [external] + H+ [external] -> pyridoxamine 5'-phosphate [internal] + H+ [internal]
   Genes: PA1419

1682. TI3000792
   Water [internal] + Azithromycin [internal] + Adenosine 5'-triphosphate [internal] -> Azithromycin [external] + adenosine 5'-diphosphate [internal] + Phosphoric acid [internal]
   Genes: msbA [PA4997]

1683. TI3000790
   Water [internal] + josamycin [internal] + Adenosine 5'-triphosphate [internal] -> josamycin [external] + adenosine 5'-diphosphate [internal] + Phosphoric acid [internal]
   Genes: msbA [PA4997]

1684. TI2003851
   eicosapentaenoic acid [internal] + H+ [external] -> eicosapentaenoic acid [external] + H+ [internal]
   Genes: oprM [PA0427] and mexA [PA0425] and mexB [PA0426]

1685. TI2002520
   isoflavone 7-o-beta-d-glucoside [internal] + H+ [external] -> H+ [internal] + isoflavone 7-o-beta-d-glucoside [external]
   Genes: PA2835 or PA1236 or PA3137

1686. TO0003557
   L-1-Lysophosphatidylethanolamine [external] -> L-1-Lysophosphatidylethanolamine [internal]
   Genes: PA3267

1687. TI2003852
   Docosahexaenoate [internal] + H+ [external] -> Docosahexaenoate [external] + H+ [internal]
   Genes: oprM [PA0427] and mexA [PA0425] and mexB [PA0426]

1688. TI2003850
   9,12,15-Octadecatrienoic acid [internal] + H+ [external] -> H+ [internal] + 9,12,15-Octadecatrienoic acid [external]
   Genes: oprM [PA0427] and mexA [PA0425] and mexB [PA0426]

1689. TI2009155
   Rabelomycin [internal] + H+ [external] -> H+ [internal] + Rabelomycin [external]
   Genes: mexD [PA4598] and mexA [PA0425]

1690. TI2009154
   pd116740 [internal] + H+ [external] -> H+ [internal] + pd116740 [external]
   Genes: mexD [PA4598] and mexA [PA0425]

1691. TO1003523
   7,8-dihydromethanopterin [external] + H+ [external] -> 7,8-dihydromethanopterin [internal] + H+ [internal]
   Genes: PA1419

1692. TI3000774
   Water [internal] + 4'-Acetylmegalomycin A [internal] + Adenosine 5'-triphosphate [internal] -> 4'-Acetylmegalomycin A [external] + adenosine 5'-diphosphate [internal] + Phosphoric acid [internal]
   Genes: msbA [PA4997]

1693. TI3000773
   Water [internal] + Adenosine 5'-triphosphate [internal] + jadomycin b aglycon [internal] -> jadomycin b aglycon [external] + adenosine 5'-diphosphate [internal] + Phosphoric acid [internal]
   Genes: msbA [PA4997]

1694. TI3000779
   Water [internal] + Adenosine 5'-triphosphate [internal] + Medermycin [internal] -> adenosine 5'-diphosphate [internal] + Phosphoric acid [internal] + Medermycin [external]
   Genes: msbA [PA4997]

1695. TI3000777
   Water [internal] + 8-demethyltetracenomycin c [internal] + Adenosine 5'-triphosphate [internal] -> 8-demethyltetracenomycin c [external] + adenosine 5'-diphosphate [internal] + Phosphoric acid [internal]
   Genes: msbA [PA4997]

1696. TI0015426
   Diphosphatidylglycerol [internal] -> Diphosphatidylglycerol [external]
   Genes: PA0924 or PA1689

1697. TO1003515
   11-cis-dehydroretinal [external] + H+ [external] -> H+ [internal] + 11-cis-dehydroretinal [internal]
   Genes: PA1419

1698. TI2009166
   Kerriamycin B [internal] + H+ [external] -> H+ [internal] + Kerriamycin B [external]
   Genes: mexD [PA4598] and mexA [PA0425]

1699. TI0004739
   fluvoxamine [internal] -> fluvoxamine [external]
   Genes: PA5158 or PA1626

1700. TI1001698
   alpha-l-arabinose [internal] + H+ [internal] -> alpha-l-arabinose [external] + H+ [external]
   Genes: pcaT [PA0229] or PA5530

1701. TR0016443
   beta-D-Ribofuranose [internal] <-> beta-D-Ribofuranose [external]
   Genes: oprB [PA3186] or PA2291

1702. TI2000797
   (r)-3-hydroxybutanoate [internal] + H+ [external] -> H+ [internal] + (r)-3-hydroxybutanoate [external]
   Genes: oprM [PA0427] and mexA [PA0425] and mexB [PA0426]

1703. TZ5900009
   CoA-SH [internal] + Adenosine 5'-triphosphate [internal] + (r)-3-hydroxybutanoate [external] -> diphosphate [internal] + 5'-AMP [internal] + (s)-3-hydroxybutanoyl-coa [internal]
   Genes: PA2557 or atuH [PA2893] or fadD2 [PA3300] or fadD1 [PA3299]

1704. TI0015429
   Diphosphatidylglycerol [internal] -> Diphosphatidylglycerol [external]
   Genes: PA0924 or PA1689

1705. TI0015431
   Diphosphatidylglycerol [internal] -> Diphosphatidylglycerol [external]
   Genes: PA0924 or PA1689

1706. TI2009131
   8-Demethyltetracenomycin A2 [internal] + H+ [external] -> 8-Demethyltetracenomycin A2 [external] + H+ [internal]
   Genes: mexD [PA4598] and mexA [PA0425]

1707. TR0012085
   (1,4-beta-d-xylan)n+1 [external] <-> (1,4-beta-d-xylan)n+1 [internal]
   Genes: ndvB [PA1163] or oprB [PA3186] or PA2291

1708. TI2009132
   8-demethyltetracenomycin c [internal] + H+ [external] -> H+ [internal] + 8-demethyltetracenomycin c [external]
   Genes: mexD [PA4598] and mexA [PA0425]

1709. TR0012086
   5'-Dephospho-DNA [external] <-> 5'-Dephospho-DNA [internal]
   Genes: PA0234 or PA0165

1710. TI0001698
   alpha-l-arabinose [internal] -> alpha-l-arabinose [external]
   Genes: PA5030 or PA1993

1711. TI3000797
   Water [internal] + Erythromycin D [internal] + Adenosine 5'-triphosphate [internal] -> Erythromycin D [external] + adenosine 5'-diphosphate [internal] + Phosphoric acid [internal]
   Genes: msbA [PA4997]

1712. TR0000095
   Glycerone phosphate [internal] <-> Glycerone phosphate [external]
   Genes: oprB [PA3186] or PA2291

1713. TI3000798
   Water [internal] + Adenosine 5'-triphosphate [internal] + DHK [internal] -> adenosine 5'-diphosphate [internal] + Phosphoric acid [internal] + DHK [external]
   Genes: msbA [PA4997]

1714. TI2009148
   jadomycin b [internal] + H+ [external] -> jadomycin b [external] + H+ [internal]
   Genes: mexD [PA4598] and mexA [PA0425]

1715. TI2009147
   Kinamycin D [internal] + H+ [external] -> Kinamycin D [external] + H+ [internal]
   Genes: mexD [PA4598] and mexA [PA0425]

1716. TI2009143
   dehydrorabelomycin [internal] + H+ [external] -> dehydrorabelomycin [external] + H+ [internal]
   Genes: mexD [PA4598] and mexA [PA0425]

1717. TI2006913
   5,6,7-trihydroxyflavone [internal] + H+ [external] -> 5,6,7-trihydroxyflavone [external] + H+ [internal]
   Genes: PA2835 or PA1236 or PA3137

1718. TI2006915
   baicalein 7-o-glucuronide [internal] + H+ [external] -> H+ [internal] + baicalein 7-o-glucuronide [external]
   Genes: PA2835 or PA1236 or PA3137

1719. TR0003193
   3-Keto-beta-D-galactose [external] <-> 3-Keto-beta-D-galactose [internal]
   Genes: oprB [PA3186] or PA2291

1720. TI2006918
   5,7-Dihydroxyflavone [internal] + H+ [external] -> 5,7-Dihydroxyflavone [external] + H+ [internal]
   Genes: PA2835 or PA1236 or PA3137

1721. TR0003194
   Lactose 6'-phosphate [external] <-> Lactose 6'-phosphate [internal]
   Genes: oprB [PA3186] or PA2291

1722. TR0003199
   3-ketolactose [external] <-> 3-ketolactose [internal]
   Genes: oprB [PA3186] or PA2291

1723. TI2006920
   Chrysosplenetin [internal] + H+ [external] -> H+ [internal] + Chrysosplenetin [external]
   Genes: PA2835 or PA1236 or PA3137

1724. TI2006921
   Quercetagetin 3,7,3'-trimethyl ether [internal] + H+ [external] -> H+ [internal] + Quercetagetin 3,7,3'-trimethyl ether [external]
   Genes: PA2835 or PA1236 or PA3137

1725. TR0000924
   p1,p4-bis(5'-adenosyl)tetraphosphate [external] <-> p1,p4-bis(5'-adenosyl)tetraphosphate [internal]
   Genes: PA0234 or PA0165

1726. TI2006922
   cirsilineol [internal] + H+ [external] -> H+ [internal] + cirsilineol [external]
   Genes: PA2835 or PA1236 or PA3137

1727. TI2006923
   cirsiliol [internal] + H+ [external] -> cirsiliol [external] + H+ [internal]
   Genes: PA2835 or PA1236 or PA3137

1728. TI2006928
   Diosmetin [internal] + H+ [external] -> H+ [internal] + Diosmetin [external]
   Genes: PA2835 or PA1236 or PA3137

1729. TI2006931
   Fisetin [internal] + H+ [external] -> Fisetin [external] + H+ [internal]
   Genes: PA2835 or PA1236 or PA3137

1730. TR0000910
   1-alpha-D-Galactosyl-myo-inositol [external] <-> 1-alpha-D-Galactosyl-myo-inositol [internal]
   Genes: oprB [PA3186] or PA2291

1731. TI2002539
   Gossypetin [internal] + H+ [external] -> Gossypetin [external] + H+ [internal]
   Genes: PA2835 or PA1236 or PA3137

1732. TI2002534
   13-beta-d-glucosyloxydocosanoate [internal] + H+ [external] -> 13-beta-d-glucosyloxydocosanoate [external] + H+ [internal]
   Genes: oprM [PA0427] and mexA [PA0425] and mexB [PA0426]

1733. TR0000900
   GDP-4-dehydro-alpha-D-rhamnose [external] <-> GDP-4-dehydro-alpha-D-rhamnose [internal]
   Genes: oprB [PA3186] or PA2291

1734. TI2003872
   (1r,2s)-epoxypropylphosphonate [internal] + H+ [external] -> (1r,2s)-epoxypropylphosphonate [external] + H+ [internal]
   Genes: (mexD [PA4598] and mexA [PA0425]) or PA4136

1735. TO1000478
   pyridoxine 5'-phosphate [external] + H+ [external] -> H+ [internal] + pyridoxine 5'-phosphate [internal]
   Genes: PA1419

1736. TR0015152
   Dihydrozeatin-O-glucoside [external] <-> Dihydrozeatin-O-glucoside [internal]
   Genes: oprB [PA3186] or PA2291

1737. TI2006908
   Amentoflavone [internal] + H+ [external] -> H+ [internal] + Amentoflavone [external]
   Genes: PA2835 or PA1236 or PA3137

1738. TI2006909
   apigenin dimethylether [internal] + H+ [external] -> H+ [internal] + apigenin dimethylether [external]
   Genes: PA2835 or PA1236 or PA3137

1739. TO1012448
   alpha,omega-dicarboxylic acid [external] + H+ [external] -> H+ [internal] + alpha,omega-dicarboxylic acid [internal]
   Genes: pcaT [PA0229]

1740. TR0004496
   dtdp-d-fucose [external] <-> dtdp-d-fucose [internal]
   Genes: oprB [PA3186] or PA2291

1741. TI2009188
   DHK [internal] + H+ [external] -> H+ [internal] + DHK [external]
   Genes: mexD [PA4598] and mexA [PA0425]

1742. TI2009189
   Medermycin [internal] + H+ [external] -> H+ [internal] + Medermycin [external]
   Genes: mexD [PA4598] and mexA [PA0425]

1743. TR0000719
   GDP-D-mannuronate [external] <-> GDP-D-mannuronate [internal]
   Genes: oprB [PA3186] or PA2291

1744. TI3000148
   Water [internal] + Adenosine 5'-triphosphate [internal] + Hoe 33342 [internal] -> Hoe 33342 [external] + adenosine 5'-diphosphate [internal] + Phosphoric acid [internal]
   Genes: (msbA [PA4997] and PA0860) or (msbA [PA4997] and PA1113)

1745. TI3000145
   Water [internal] + Adenosine 5'-triphosphate [internal] + mitoxantrone [internal] -> mitoxantrone [external] + adenosine 5'-diphosphate [internal] + Phosphoric acid [internal]
   Genes: msbA [PA4997] and PA1113

1746. TR0000724
   alpha-d-galactose [external] <-> alpha-d-galactose [internal]
   Genes: oprB [PA3186] or PA2291

1747. TI2006044
   oryzalexin a [internal] + H+ [external] -> H+ [internal] + oryzalexin a [external]
   Genes: (mexD [PA4598] and mexA [PA0425]) or PA2835 or PA1236 or PA3137

1748. TR0000709
   beta-D-Galactose [external] <-> beta-D-Galactose [internal]
   Genes: oprB [PA3186] or PA2291

1749. TR0007344
   furcatin [internal] <-> furcatin [external]
   Genes: oprB [PA3186] or PA2291

1750. TI2007388
   Inermin [internal] + H+ [external] -> Inermin [external] + H+ [internal]
   Genes: PA2835 or PA1236 or PA3137

1751. TI2007389
   Medicarpin [internal] + H+ [external] -> Medicarpin [external] + H+ [internal]
   Genes: PA2835 or PA1236 or PA3137

1752. TI3000144
   Water [internal] + Daptomycin [internal] + Adenosine 5'-triphosphate [internal] -> Daptomycin [external] + adenosine 5'-diphosphate [internal] + Phosphoric acid [internal]
   Genes: msbA [PA4997]

1753. TI2000717
   Dihydrokaempferol [internal] + H+ [external] -> H+ [internal] + Dihydrokaempferol [external]
   Genes: PA2835 or PA1236 or PA3137

1754. TO1002737
   5-Methyl-5,6,7,8-tetrahydromethanopterin [external] + H+ [external] -> 5-Methyl-5,6,7,8-tetrahydromethanopterin [internal] + H+ [internal]
   Genes: PA1419

1755. TI2007350
   12a-hydroxyrotenone [internal] + H+ [external] -> H+ [internal] + 12a-hydroxyrotenone [external]
   Genes: PA2835 or PA1236 or PA3137

1756. TO1001401
   phytonadione [external] + H+ [external] -> H+ [internal] + phytonadione [internal]
   Genes: PA1419

1757. TI2006022
   Genistein 7-O-beta-D-glucoside [internal] + H+ [external] -> Genistein 7-O-beta-D-glucoside [external] + H+ [internal]
   Genes: PA2835 or PA1236 or PA3137

1758. TI2000728
   4-hydroxybutanoate [internal] + H+ [external] -> H+ [internal] + 4-hydroxybutanoate [external]
   Genes: oprM [PA0427] and mexA [PA0425] and mexB [PA0426]

1759. TZ5900017
   CoA-SH [internal] + Adenosine 5'-triphosphate [internal] + 4-hydroxybutanoate [external] -> diphosphate [internal] + 5'-AMP [internal] + (s)-3-hydroxybutanoyl-coa [internal]
   Genes: PA2557 or atuH [PA2893] or fadD2 [PA3300] or fadD1 [PA3299]

1760. TR0000751
   6-Deoxy-L-galactose [external] <-> 6-Deoxy-L-galactose [internal]
   Genes: oprB [PA3186] or PA2291

1761. TR0000750
   6-Deoxy-D-galactose [external] <-> 6-Deoxy-D-galactose [internal]
   Genes: oprB [PA3186] or PA2291

1762. TR0019365
   udp-beta-l-arabinofuranose [external] <-> udp-beta-l-arabinofuranose [internal]
   Genes: oprB [PA3186] or PA2291

1763. TI2009122
   tetracenomycin b3 [internal] + H+ [external] -> tetracenomycin b3 [external] + H+ [internal]
   Genes: mexD [PA4598] and mexA [PA0425]

1764. TR0018033
   beta-D-Fructofuranosyl-alpha-D-mannopyranoside 6F-phosphate [external] <-> beta-D-Fructofuranosyl-alpha-D-mannopyranoside 6F-phosphate [internal]
   Genes: oprB [PA3186] or PA2291

1765. TR0019363
   dTDP-3-amino-2,3,6-trideoxy-L-ribo-hexose [external] <-> dTDP-3-amino-2,3,6-trideoxy-L-ribo-hexose [internal]
   Genes: oprB [PA3186] or PA2291

1766. TI2011402
   concanamycin a [internal] + H+ [external] -> H+ [internal] + concanamycin a [external]
   Genes: mexD [PA4598] and mexA [PA0425]

1767. TO0002483
   (z)-but-1-ene-1,2,4-tricarboxylate [external] -> (z)-but-1-ene-1,2,4-tricarboxylate [internal]
   Genes: PA4179 or PA4137 or oprE [PA0291] or opdH [PA0755] or PA3588 or PA3038 or opdO [PA2113] or PA1025

1768. TI2011405
   uk 63598 [internal] + H+ [external] -> H+ [internal] + uk 63598 [external]
   Genes: mexD [PA4598] and mexA [PA0425]